One subsystem of Generated by homology with MetaCyc database (JunGeng/Microbiota-D3), a genome-scale metabolic model of Clostridium sp. HGF2: 4 reactions and 17 genes.

1. N-acetylgalactosamine-6-phosphate deacetylase;N-acetylglucosamine-6-phosphate deacetylase, EC 3.5.1.25
   N-acetyl-D-galactosamine 6-phosphate + H2O => acetate + D-Galactosamine 6-phosphate  (system)
   Genes: WP_009270869.1

2. D-galactosamine-6-phosphate deaminase/isomerase
   D-Galactosamine 6-phosphate + H2O => ammonium + D-tagatofuranose 6-phosphate  (system)
   Genes: WP_002605999.1
   Evidence: PMID 22711537

3. 6-phosphotagatose kinase;D-tagatose-6-phosphate kinase, EC 2.7.1.144
   ATP + D-tagatofuranose 6-phosphate => ADP + H+ + D-tagatofuranose 1,6-bisphosphate  (system)
   Genes: WP_002608651.1

4. tagatose-1,6-bisphosphate aldolase;D-tagatose-1,6-bisphosphate aldolase;D-tagatose-1,6-diphosphate aldolase, EC 4.1.2.40
   D-tagatofuranose 1,6-bisphosphate => glycerone phosphate + D-glyceraldehyde 3-phosphate  (system)
   Genes: WP_002607277.1 or WP_008816203.1 or WP_008816204.1 or WP_008816854.1 or WP_008816999.1 or WP_008817607.1 or WP_008818784.1 or WP_008819443.1 or WP_009269784.1 or WP_009270028.1 or WP_009270068.1 or WP_009588524.1 or WP_009588970.1 or WP_009589022.1

Genes: WP_002605999.1, WP_009270869.1, WP_002608651.1, WP_002607277.1, WP_008816203.1, WP_008816204.1, WP_008816854.1, WP_008816999.1, WP_008817607.1, WP_008818784.1, WP_008819443.1, WP_009269784.1, WP_009270028.1, WP_009270068.1, WP_009588524.1, WP_009588970.1, WP_009589022.1

Subsystem: N-acetyl-D-galactosamine degradation